AGORA 1.03 Prevotella buccae ATCC 33574: Histidine metabolism
Organism: Prevotella buccae ATCC 33574
13 reactions and 12 genes.

reaction | equation | compartment | EC | gene rule | PMID
ATP phosphoribosyltransferase | ATP + 5-Phospho-alpha-D-ribose 1-diphosphate → Diphosphate + 1-(5-Phosphoribosyl)-ATP | cytosol | 2.4.2.17 | 873513.3.peg.1342 or 873513.3.peg.2128 | -
phosphoribosyl-ATP pyrophosphatase | H2O + 1-(5-Phosphoribosyl)-ATP → H+ + Diphosphate + 1-(5-Phosphoribosyl)-AMP | cytosol | 3.6.1.31 | g.3531.peg.1500 and g.3531.peg.1500 | -
phosphoribosyl-AMP cyclohydrolase | H2O + 1-(5-Phosphoribosyl)-AMP → 1-(5-Phosphoribosyl)-5-[(5-phosphoribosylamino)methylideneamino]imidazole-4-carboxamide | cytosol | 3.5.4.19 | g.3531.peg.1500 and g.3531.peg.1500 | -
1-(5-phosphoribosyl)-5-[(5-phosphoribosylamino)methylideneamino)imidazole-4-carboxamide isomerase | 1-(5-Phosphoribosyl)-5-[(5-phosphoribosylamino)methylideneamino]imidazole-4-carboxamide ⇌ 5-[(5-phospho-1-deoxyribulos-1-ylamino)methylideneamino]-1-(5-phosphoribosyl)imidazole-4-carboxamide | cytosol | 5.3.1.16 | g.3531.peg.1577 | -
Imidazole-glycerol-3-phosphate synthase | L-glutamine + 5-[(5-phospho-1-deoxyribulos-1-ylamino)methylideneamino]-1-(5-phosphoribosyl)imidazole-4-carboxamide → 5-Amino-1-(5-Phospho-D-ribosyl)imidazole-4-carboxamide + D-erythro-1-(Imidazol-4-yl)glycerol 3-phosphate + L-glutamate(1-) + H+ | cytosol | 2.4.2.-, 4.1.3.-, 4.3.2. | 873513.3.peg.2129 | -
imidazoleglycerol-phosphate dehydratase | D-erythro-1-(Imidazol-4-yl)glycerol 3-phosphate → H2O + 3-(Imidazol-4-yl)-2-oxopropyl phosphate | cytosol | 4.2.1.19 | 873513.3.peg.1211 | -
Histidinol-phosphate aminotransferase (EC 2.6.1.9) | 2-Oxoglutarate + L-Histidinol phosphate ⇌ L-glutamate(1-) + 3-(Imidazol-4-yl)-2-oxopropyl phosphate | cytosol | 2.6.1.9 | 873513.3.peg.1344 | -
formimidoylglutamase | N-Formimidoyl-L-glutamate + H2O + H+ → Formamide + L-glutamate(1-) | cytosol | 3.5.3.8 | g.3531.peg.191 | -
histidinol-phosphatase | H2O + L-Histidinol phosphate → L-Histidinol + phosphate | cytosol | 3.1.3.15 | 873513.3.peg.1211 | -
histidinol dehydrogenase | H2O + L-Histidinol + 2 NAD+ → 3 H+ + L-histidine + 2 NADH | cytosol | 1.1.1.23 | 873513.3.peg.1343 or 873513.3.peg.2126 | -
Histidase | L-histidine → Ammonium + Urocanate | cytosol | - | g.3531.peg.551 | -
L-histidinol:NAD+ oxidoreductase | L-Histidinol + NAD+ ⇌ H+ + L-Histidinal + NADH | cytosol | - | g.3531.peg.616 or g.3531.peg.616 | -
L-histidinal:NAD+ oxidoreductase | H2O + L-Histidinal + NAD+ → 2 H+ + L-histidine + NADH | cytosol | - | g.3531.peg.616 or g.3531.peg.616 | -

Genes: 873513.3.peg.1342, 873513.3.peg.2128, g.3531.peg.191, g.3531.peg.551, 873513.3.peg.1343, 873513.3.peg.2126, g.3531.peg.616, 873513.3.peg.1211, 873513.3.peg.1344, 873513.3.peg.2129, g.3531.peg.1500, g.3531.peg.1577